A KEGG organism pathway
Organism: Aquimarina sp. ERC-38 (Prokaryotes > Bacteria > Bacteroidota > Aquimarina)
Genes are placed on KEGG's reference pathway by orthology. The organism may not use every step.

[Reaction sequence 1 (genes listed for only part of it)]
1) L-Tyrosine <=> 3-(4-Hydroxyphenyl)pyruvate. L-Tyrosine + 2-Oxoglutarate <=> 3-(4-Hydroxyphenyl)pyruvate + L-Glutamate (R00734, EC 2.6.1.1, 2.6.1.9). Catalysed by aspartate aminotransferase: NBT05_08760, NBT05_16690; histidinol-phosphate aminotransferase: NBT05_14530, hisC (NBT05_15170).
2) 3-(4-Hydroxyphenyl)pyruvate => Homogentisate. 3-(4-Hydroxyphenyl)pyruvate + Oxygen <=> Homogentisate + CO2 (R02521, EC 1.13.11.27). Catalysed by 4-hydroxyphenylpyruvate dioxygenase: hppD (NBT05_06555).
3) Homogentisate => 4-Maleylacetoacetate. Homogentisate + Oxygen <=> 4-Maleylacetoacetate (R02519, EC 1.13.11.5). Catalysed by homogentisate 1,2-dioxygenase: NBT05_06560.
4) 4-Maleylacetoacetate => 4-Fumarylacetoacetate. Reaction R03181. No gene is listed for this step.
5) 4-Fumarylacetoacetate => Acetoacetate + Fumarate. Acetoacetate + Fumarate <=> 4-Fumarylacetoacetate + H2O (R01364, EC 3.7.1.2). Catalysed by fumarylacetoacetase: fahA (NBT05_13725).

[Further reactions]
- Succinate semialdehyde => Succinate. Succinate semialdehyde + NAD+ + H2O <=> Succinate + NADH + H+ (R00713, EC 1.2.1.16). Catalysed by succinate-semialdehyde dehydrogenase / glutarate-semialdehyde dehydrogenase: NBT05_01245.
- Succinate semialdehyde => Succinate. Succinate semialdehyde + NADP+ + H2O <=> Succinate + NADPH + H+ (R00714, EC 1.2.1.16, 1.2.1.79). Catalysed by succinate-semialdehyde dehydrogenase / glutarate-semialdehyde dehydrogenase: NBT05_01245.

Name of this pathway: Tyrosine metabolism - Aquimarina sp. ERC-38
KEGG pathway aqe00350
Class: Metabolism > Amino acid metabolism
